Microbial metabolism in diverse environments - Proteiniphilum propionicum
KEGG pathway proj01120
Organism: Proteiniphilum propionicum (Prokaryotes > Bacteria > Bacteroidota > Proteiniphilum)
Derived from the reference map by orthology, which does not show that the pathway is active here.
Only part of this genome's gene assignments is listed here.
Class: Pathway map

[Pentose phosphate pathway, oxidative phase, glucose-6P => ribulose-5P (module M00006, complete in this genome)]
Step 1: beta-D-Glucose 6-phosphate <=> D-Glucono-1,5-lactone 6-phosphate. beta-D-Glucose 6-phosphate + NADP+ <=> D-Glucono-1,5-lactone 6-phosphate + NADPH + H+ (R02736, EC 1.1.1.363, 1.1.1.49). Catalysed by glucose-6-phosphate 1-dehydrogenase: KDN43_01170. Alternatively: beta-D-Glucose 6-phosphate + NAD+ <=> D-Glucono-1,5-lactone 6-phosphate + NADH + H+ (R10907, EC 1.1.1.363). Catalysed by glucose-6-phosphate 1-dehydrogenase: KDN43_01170.
Step 2: D-Glucono-1,5-lactone 6-phosphate <=> 6-Phospho-D-gluconate. D-Glucono-1,5-lactone 6-phosphate + H2O <=> 6-Phospho-D-gluconate (R02035, EC 3.1.1.31). Catalysed by 6-phosphogluconolactonase: pgl (KDN43_01175).
Step 3: 6-Phospho-D-gluconate <=> D-Ribulose 5-phosphate. 6-Phospho-D-gluconate + NADP+ <=> D-Ribulose 5-phosphate + CO2 + NADPH + H+ (R01528, EC 1.1.1.44). Catalysed by 6-phosphogluconate dehydrogenase: gnd (KDN43_04145). Alternatively: 6-Phospho-D-gluconate + NAD+ <=> D-Ribulose 5-phosphate + CO2 + NADH + H+ (R10221, EC 1.1.1.343). Catalysed by 6-phosphogluconate dehydrogenase: gnd.

[Pentose phosphate pathway, non-oxidative phase, fructose-6P => ribose-5P (module M00007, complete in this genome)]
Step 1: D-Fructose 6-phosphate + D-Glyceraldehyde 3-phosphate <=> D-Erythrose 4-phosphate + D-Xylulose 5-phosphate (R01067, EC 2.2.1.1). Catalysed by transketolase: KDN43_09550.
Step 2: D-Erythrose 4-phosphate + D-Fructose 6-phosphate <=> Sedoheptulose 7-phosphate + D-Glyceraldehyde 3-phosphate. Sedoheptulose 7-phosphate + D-Glyceraldehyde 3-phosphate <=> D-Erythrose 4-phosphate + D-Fructose 6-phosphate (R08575, EC 2.2.1.2). Catalysed by transaldolase: tal (KDN43_14615).
Step 3: Sedoheptulose 7-phosphate + D-Glyceraldehyde 3-phosphate <=> D-Ribose 5-phosphate + D-Xylulose 5-phosphate (R01641, EC 2.2.1.1). Catalysed by transketolase: KDN43_09550.
Step 4: D-Xylulose 5-phosphate <=> D-Ribulose 5-phosphate. Reaction R01529.
Step 5: D-Ribulose 5-phosphate <=> D-Ribose 5-phosphate. D-Ribose 5-phosphate <=> D-Ribulose 5-phosphate (R01056, EC 5.3.1.6). Catalysed by ribose 5-phosphate isomerase B: rpiB (KDN43_09555).

[Reductive citrate cycle (Arnon-Buchanan cycle) (module M00173, partly present)]
Step 1: Acetyl-CoA <=> Pyruvate. 2 Reduced ferredoxin + Acetyl-CoA + CO2 + 2 H+ <=> 2 Oxidized ferredoxin + Pyruvate + CoA (R01196, EC 1.2.7.1, 1.2.7.11). Catalysed by 2-oxoglutarate/2-oxoacid ferredoxin oxidoreductase subunit alpha: KDN43_08780; 2-oxoglutarate/2-oxoacid ferredoxin oxidoreductase subunit beta: KDN43_08775, KDN43_15750; pyruvate-ferredoxin/flavodoxin oxidoreductase: nifJ (KDN43_00350). Alternatively: Pyruvate + CoA + Oxidized flavodoxin <=> Acetyl-CoA + CO2 + Reduced flavodoxin (R10866, EC 1.2.8.1). Catalysed by pyruvate-ferredoxin/flavodoxin oxidoreductase: nifJ.
Step 2: Pyruvate <=> Phosphoenolpyruvate. ATP + Pyruvate + Orthophosphate <=> AMP + Phosphoenolpyruvate + Diphosphate (R00206, EC 2.7.9.1). Catalysed by pyruvate, orthophosphate dikinase: ppdK (KDN43_06575).
Step 3: Phosphoenolpyruvate <=> Oxaloacetate. Reaction R00345.
Step 4: Oxaloacetate <=> (S)-Malate. (S)-Malate + NAD+ <=> Oxaloacetate + NADH + H+ (R00342, EC 1.1.1.37). Catalysed by malate dehydrogenase: KDN43_07475.
Step 5: (S)-Malate <=> Fumarate. (S)-Malate <=> Fumarate + H2O (R01082, EC 4.2.1.2). Catalysed by fumarate hydratase, class I: KDN43_02785.
Step 6: Fumarate <=> Succinate. Quinone + Succinate <=> Hydroquinone + Fumarate (R02164, EC 1.3.5.1). Catalysed by succinate dehydrogenase iron-sulfur subunit: KDN43_04745; succinate dehydrogenase cytochrome b subunit: KDN43_04755.
Step 7: Succinate <=> Succinyl-CoA. ATP + Succinate + CoA <=> ADP + Orthophosphate + Succinyl-CoA (R00405, EC 6.2.1.5). Catalysed by succinyl-CoA synthetase alpha subunit: sucD (KDN43_16025); succinyl-CoA synthetase beta subunit: sucC (KDN43_16020).
Step 8: Succinyl-CoA <=> 2-Oxoglutarate. 2 Reduced ferredoxin + Succinyl-CoA + CO2 + 2 H+ <=> 2 Oxidized ferredoxin + 2-Oxoglutarate + CoA (R01197, EC 1.2.7.11, 1.2.7.3). Catalysed by 2-oxoglutarate/2-oxoacid ferredoxin oxidoreductase subunit alpha: KDN43_08780; 2-oxoglutarate/2-oxoacid ferredoxin oxidoreductase subunit beta: KDN43_08775, KDN43_15750.
Step 9: 2-Oxoglutarate <=> Isocitrate. Reaction R00267.
Step 10: Isocitrate <=> cis-Aconitate. Reaction R01900.
Step 11: cis-Aconitate <=> Citrate. Reaction R01325.
Step 12: Citrate <=> (3S)-Citryl-CoA. Reaction R01322.
Step 13: (3S)-Citryl-CoA <=> Oxaloacetate + Acetyl-CoA. Reaction R00354.

[Further reactions]
  (S)-Methylmalonyl-CoA <=> (R)-Methylmalonyl-CoA. (R)-Methylmalonyl-CoA <=> (S)-Methylmalonyl-CoA (R02765, EC 5.1.99.1). Catalysed by methylmalonyl-CoA/ethylmalonyl-CoA epimerase: mce (KDN43_08740).
  (R)-Methylmalonyl-CoA <=> Succinyl-CoA (R00833, EC 5.4.99.2). Catalysed by methylmalonyl-CoA mutase: scpA (KDN43_09880).
  (2S)-Ethylmalonyl-CoA <=> (2R)-Ethylmalonyl-CoA (R09979, EC 5.1.99.1). Catalysed by methylmalonyl-CoA/ethylmalonyl-CoA epimerase: mce.
  2-Oxoglutarate <=> L-Glutamate. L-Glutamate + NADP+ + H2O <=> 2-Oxoglutarate + Ammonia + NADPH + H+ (R00248, EC 1.4.1.13). Catalysed by glutamate synthase (NADPH) small chain: gltA (KDN43_13070).
  3-Phospho-D-glyceroyl phosphate <=> D-Glyceraldehyde 3-phosphate. D-Glyceraldehyde 3-phosphate + Orthophosphate + NAD+ <=> 3-Phospho-D-glyceroyl phosphate + NADH + H+ (R01061, EC 1.2.1.12). Catalysed by glyceraldehyde 3-phosphate dehydrogenase (phosphorylating): gap (KDN43_11470).
  D-Glyceraldehyde 3-phosphate <=> Glycerone phosphate (R01015, EC 5.3.1.1). Catalysed by triosephosphate isomerase (TIM): tpiA (KDN43_14535).
  2-Phospho-D-glycerate <=> Phosphoenolpyruvate. 2-Phospho-D-glycerate <=> Phosphoenolpyruvate + H2O (R00658, EC 4.2.1.11). Catalysed by enolase 1/2/3: eno (KDN43_01480).
  Coenzyme M 7-mercaptoheptanoylthreonine-phosphate heterodisulfide <=> Coenzyme B + Coenzyme M. Coenzyme B + Coenzyme M + 2 Oxidized ferredoxin <=> Coenzyme M 7-mercaptoheptanoylthreonine-phosphate heterodisulfide + 2 Reduced ferredoxin + 2 H+ (R11931, EC 1.8.7.3). Catalysed by heterodisulfide reductase subunit A2: KDN43_11965.
  Coenzyme M 7-mercaptoheptanoylthreonine-phosphate heterodisulfide <=> Coenzyme B + Coenzyme M. Coenzyme B + Coenzyme M + 2 Coenzyme F420 + 2 Reduced ferredoxin + 2 H+ <=> Coenzyme M 7-mercaptoheptanoylthreonine-phosphate heterodisulfide + 2 Reduced coenzyme F420 + 2 Oxidized ferredoxin (R11928, EC 1.8.98.4). Catalysed by heterodisulfide reductase subunit A2: KDN43_11965.
  Coenzyme M 7-mercaptoheptanoylthreonine-phosphate heterodisulfide <=> Coenzyme B + Coenzyme M. Coenzyme B + Coenzyme M + 2 Reduced ferredoxin + 2 H+ <=> Coenzyme M 7-mercaptoheptanoylthreonine-phosphate heterodisulfide + 2 Oxidized ferredoxin + 2 Hydrogen (R11943, EC 1.8.98.5). Catalysed by heterodisulfide reductase subunit A2: KDN43_11965.
  Coenzyme M 7-mercaptoheptanoylthreonine-phosphate heterodisulfide <=> Coenzyme B + Coenzyme M. Coenzyme B + Coenzyme M + 2 Reduced ferredoxin + 2 CO2 + 2 H+ <=> Coenzyme M 7-mercaptoheptanoylthreonine-phosphate heterodisulfide + 2 Oxidized ferredoxin + 2 Formate (R11944, EC 1.8.98.6). Catalysed by heterodisulfide reductase subunit A2: KDN43_11965.
  Acetyl phosphate <=> Acetyl-CoA. Acetyl-CoA + Orthophosphate <=> CoA + Acetyl phosphate (R00230, EC 2.3.1.8). Catalysed by phosphate acetyltransferase: pta (KDN43_01100).
  Acetate <=> Acetyl-CoA. ATP + Acetate + CoA <=> AMP + Diphosphate + Acetyl-CoA (R00235, EC 6.2.1.1). Catalysed by acetyl-CoA synthetase: KDN43_10040.
  10-Formyltetrahydrofolate <=> 5,10-Methenyltetrahydrofolate. 5,10-Methenyltetrahydrofolate + H2O <=> 10-Formyltetrahydrofolate + H+ (R01655, EC 3.5.4.9). Catalysed by methylenetetrahydrofolate dehydrogenase (NADP+) / methenyltetrahydrofolate cyclohydrolase: folD (KDN43_08400).
  5,10-Methenyltetrahydrofolate <=> 5,10-Methylenetetrahydrofolate. 5,10-Methylenetetrahydrofolate + NADP+ <=> 5,10-Methenyltetrahydrofolate + NADPH (R01220, EC 1.5.1.5). Catalysed by methylenetetrahydrofolate dehydrogenase (NADP+) / methenyltetrahydrofolate cyclohydrolase: folD.
  (2R)-3-Sulfolactate <=> 3-Sulfopyruvate. (2R)-3-Sulfolactate + NAD+ <=> 3-Sulfopyruvate + NADH + H+ (R07136, EC 1.1.1.37). Catalysed by malate dehydrogenase: KDN43_07475.
  L-Aspartate <=> 4-Phospho-L-aspartate. ATP + L-Aspartate <=> ADP + 4-Phospho-L-aspartate (R00480, EC 2.7.2.4). Catalysed by bifunctional aspartokinase / homoserine dehydrogenase 1: thrA (KDN43_03485).
  D-Galacturonate <=> D-Tagaturonate (R01983, EC 5.3.1.12). Catalysed by glucuronate isomerase: uxaC (KDN43_04125).
  2-Dehydro-3-deoxy-D-gluconate <=> 2-Dehydro-3-deoxy-6-phospho-D-gluconate. ATP + 2-Dehydro-3-deoxy-D-gluconate <=> ADP + 2-Dehydro-3-deoxy-6-phospho-D-gluconate (R01541, EC 2.7.1.45). Catalysed by 2-dehydro-3-deoxygluconokinase: KDN43_04090.
  D-Fructose 6-phosphate <=> D-Fructose 1,6-bisphosphate. ATP + D-Fructose 6-phosphate <=> ADP + D-Fructose 1,6-bisphosphate (R00756, EC 2.7.1.11). Catalysed by 6-phosphofructokinase 1: pfkA (KDN43_08745); ATP-dependent phosphofructokinase / diphosphate-dependent phosphofructokinase: KDN43_02830.
  Oxaloacetate <=> Phosphoenolpyruvate. ATP + Oxaloacetate <=> ADP + Phosphoenolpyruvate + CO2 (R00341, EC 4.1.1.49). Catalysed by phosphoenolpyruvate carboxykinase (ATP): pckA (KDN43_04180).
  Nitrite <=> Ammonia. Ammonia + 2 H2O + 6 Ferricytochrome c <=> Nitrite + 6 Ferrocytochrome c + 6 H+ (R05712, EC 1.7.2.2). Catalysed by nitrite reductase (cytochrome c-552): nrfA (KDN43_01355); cytochrome c nitrite reductase small subunit: nrfH (KDN43_01350).
  Pyruvate <=> Phosphoenolpyruvate. ATP + Pyruvate <=> ADP + Phosphoenolpyruvate (R00200, EC 2.7.1.40). Catalysed by pyruvate kinase: pyk (KDN43_00340).
  Pyruvate <=> Acetyl-CoA. Pyruvate + CoA + NAD+ <=> Acetyl-CoA + CO2 + NADH + H+ (R00209, EC 1.2.1.104). Catalysed by pyruvate dehydrogenase E1 component subunit alpha: pdhA (KDN43_09040); dihydrolipoyl dehydrogenase: lpdA (KDN43_07715), lpdA (KDN43_08630).
  L-Glutamate <=> L-Glutamine. 2 L-Glutamate + NADP+ <=> L-Glutamine + 2-Oxoglutarate + NADPH + H+ (R00114, EC 1.4.1.13). Catalysed by glutamate synthase (NADPH) small chain: gltA.
  2-Oxoglutarate <=> Succinyl-CoA. 2-Oxoglutarate + CoA + NAD+ <=> Succinyl-CoA + CO2 + NADH + H+ (R08549, EC 1.2.1.105). Catalysed by dihydrolipoyl dehydrogenase: lpdA.
  Hydroxymethylbilane <=> Uroporphyrinogen III. Hydroxymethylbilane <=> Uroporphyrinogen III + H2O (R03165, EC 4.2.1.75). Catalysed by uroporphyrinogen-III synthase: KDN43_00985.
  D-Fructose 6-phosphate <=> D-Fructose 1,6-bisphosphate. Diphosphate + D-Fructose 6-phosphate <=> Orthophosphate + D-Fructose 1,6-bisphosphate (R00764, EC 2.7.1.90). Catalysed by ATP-dependent phosphofructokinase / diphosphate-dependent phosphofructokinase: KDN43_02830.
  Hydrogen sulfide + O-Acetyl-L-serine <=> Acetate + L-Cysteine. O-Acetyl-L-serine + Hydrogen sulfide <=> L-Cysteine + Acetate (R00897, EC 2.5.1.47). Catalysed by cysteine synthase: cysK (KDN43_01885).
  2-Phospho-D-glycerate <=> 3-Phospho-D-glycerate (R01518, EC 5.4.2.11, 5.4.2.12). Catalysed by 2,3-bisphosphoglycerate-dependent phosphoglycerate mutase: gpmA (KDN43_04225); 2,3-bisphosphoglycerate-independent phosphoglycerate mutase: KDN43_03490.
  D-Tagaturonate <=> D-Fructuronate (R11624, EC 5.1.2.7). Catalysed by tagaturonate epimerase: KDN43_04130.
  3'-Phosphoadenylyl sulfate <=> Adenylyl sulfate. 3'-Phosphoadenylyl sulfate + H2O <=> Adenylyl sulfate + Orthophosphate (R00508, EC 3.1.3.7). Catalysed by bifunctional oligoribonuclease and PAP phosphatase NrnA: KDN43_06110.
  O-Phospho-L-serine <=> L-Serine. O-Phospho-L-serine + H2O <=> L-Serine + Orthophosphate (R00582, EC 3.1.3.3). Catalysed by phosphoserine phosphatase: serB (KDN43_15845).
  alpha-D-Glucose <=> beta-D-Glucose (R01602, EC 5.1.3.3). Catalysed by aldose 1-epimerase: KDN43_13220.
  2,4,6/3,5-Pentahydroxycyclohexanone <=> 3D-3,5/4-Trihydroxycyclohexane-1,2-dione. 2,4,6/3,5-Pentahydroxycyclohexanone <=> 3D-3,5/4-Trihydroxycyclohexane-1,2-dione + H2O (R02782, EC 4.2.1.44). Catalysed by inosose dehydratase: KDN43_08805.
  D-Glucuronate <=> D-Fructuronate (R01482, EC 5.3.1.12). Catalysed by glucuronate isomerase: uxaC.
  Pyridoxamine <=> Pyridoxal. Pyridoxamine + H2O + Oxygen <=> Pyridoxal + Ammonia + Hydrogen peroxide (R01710, EC 1.4.3.5). Catalysed by pyridoxamine 5'-phosphate oxidase: pdxH (KDN43_15560).
  Pyridoxine <=> Pyridoxal. Pyridoxine + Oxygen <=> Pyridoxal + Hydrogen peroxide (R01711, EC 1.4.3.5). Catalysed by pyridoxamine 5'-phosphate oxidase: pdxH.
  O-Phospho-L-homoserine <=> L-Threonine. O-Phospho-L-homoserine + H2O <=> L-Threonine + Orthophosphate (R01466, EC 4.2.3.1). Catalysed by threonine synthase: thrC (KDN43_03495).
  L-Homoserine <=> L-Aspartate 4-semialdehyde. L-Homoserine + NAD+ <=> L-Aspartate 4-semialdehyde + NADH + H+ (R01773, EC 1.1.1.3). Catalysed by bifunctional aspartokinase / homoserine dehydrogenase 1: thrA.
  L-Homoserine <=> L-Aspartate 4-semialdehyde. L-Homoserine + NADP+ <=> L-Aspartate 4-semialdehyde + NADPH + H+ (R01775, EC 1.1.1.3). Catalysed by bifunctional aspartokinase / homoserine dehydrogenase 1: thrA.
  L-Homoserine <=> O-Succinyl-L-homoserine. Succinyl-CoA + L-Homoserine <=> CoA + O-Succinyl-L-homoserine (R01777, EC 2.3.1.46). Catalysed by homoserine O-succinyltransferase/O-acetyltransferase: metA (KDN43_14015).
  L-Rhamnulose <=> L-Rhamnulose 1-phosphate. ATP + L-Rhamnulose <=> ADP + L-Rhamnulose 1-phosphate (R03014, EC 2.7.1.5). Catalysed by rhamnulokinase: rhaB (KDN43_08620).
  L-Fucose <=> L-Fuculose (R03163, EC 5.3.1.25, 5.3.1.3). Catalysed by L-fucose/D-arabinose isomerase: fucI (KDN43_04495).
  D-Allose 6-phosphate <=> D-Allulose 6-phosphate (R09030, EC 5.3.1.6). Catalysed by ribose 5-phosphate isomerase B: rpiB.
  O-Phospho-L-serine <=> 3-Phosphonooxypyruvate. O-Phospho-L-serine + 2-Oxoglutarate <=> 3-Phosphonooxypyruvate + L-Glutamate (R04173, EC 2.6.1.52). Catalysed by phosphoserine aminotransferase: serC (KDN43_00070).
  2,3,4,5-Tetrahydrodipicolinate <=> (2S,4S)-4-Hydroxy-2,3,4,5-tetrahydrodipicolinate. 2,3,4,5-Tetrahydrodipicolinate + NAD+ + H2O <=> (2S,4S)-4-Hydroxy-2,3,4,5-tetrahydrodipicolinate + NADH + H+ (R04198, EC 1.17.1.8). Catalysed by 4-hydroxy-tetrahydrodipicolinate reductase: dapB (KDN43_07335).
  2,3,4,5-Tetrahydrodipicolinate <=> (2S,4S)-4-Hydroxy-2,3,4,5-tetrahydrodipicolinate. 2,3,4,5-Tetrahydrodipicolinate + NADP+ + H2O <=> (2S,4S)-4-Hydroxy-2,3,4,5-tetrahydrodipicolinate + NADPH + H+ (R04199, EC 1.17.1.8). Catalysed by 4-hydroxy-tetrahydrodipicolinate reductase: dapB.
  N-Succinyl-LL-2,6-diaminoheptanedioate <=> N-Succinyl-2-L-amino-6-oxoheptanedioate. N-Succinyl-LL-2,6-diaminoheptanedioate + 2-Oxoglutarate <=> N-Succinyl-2-L-amino-6-oxoheptanedioate + L-Glutamate (R04475, EC 2.6.1.17). Catalysed by acetylornithine/N-succinyldiaminopimelate aminotransferase: KDN43_01070.
  Chloroacetic acid <=> Glycolate. Chloroacetic acid + H2O <=> Glycolate + Hydrochloric acid (R05287, EC 3.8.1.2). Catalysed by 2-haloacid dehalogenase: KDN43_01005.

[Other genes on the map]
  kduI (KDN43_04105): 4-deoxy-L-threo-5-hexosulose-uronate ketol-isomerase [K01815; EC 5.3.1.17]

[Modules complete in this genome]
  Pentose phosphate pathway, oxidative phase, glucose-6P => ribulose-5P (M00006)
  Pentose phosphate pathway, non-oxidative phase, fructose-6P => ribose-5P (M00007)
  Phosphate acetyltransferase-acetate kinase pathway, acetyl-CoA => acetate (M00579)
  CAM (Crassulacean acid metabolism), light (M00169)
